# Biosynthesis of amino acids - Sphingobium sp. JS3065
KEGG pathway spjs01230
Organism: Sphingobium sp. JS3065 (Prokaryotes > Bacteria > Alphaproteobacteria > Sphingobium)
Derived from the reference map by orthology, which does not show that the pathway is active here.
Only part of this genome's gene assignments is listed here.
Class: Pathway map

Valine/isoleucine biosynthesis, pyruvate => valine / 2-oxobutanoate => isoleucine (module M00019, complete in this genome)
1) Pyruvate => (S)-2-Acetolactate. (S)-2-Acetolactate + CO2 <=> 2 Pyruvate (R00226, EC 2.2.1.6). Catalysed by acetolactate synthase I/III small subunit: ilvN (NUH86_07135).
2) (S)-2-Acetolactate <=> 3-Hydroxy-3-methyl-2-oxobutanoic acid (R05071, EC 1.1.1.86). Catalysed by ketol-acid reductoisomerase: ilvC (NUH86_07140).
3) 3-Hydroxy-3-methyl-2-oxobutanoic acid => (R)-2,3-Dihydroxy-3-methylbutanoate. (R)-2,3-Dihydroxy-3-methylbutanoate + NADP+ <=> 3-Hydroxy-3-methyl-2-oxobutanoic acid + NADPH + H+ (R04440, EC 1.1.1.86). Catalysed by ketol-acid reductoisomerase: ilvC.
Alternative to steps 2-3: (S)-2-Acetolactate => (R)-2,3-Dihydroxy-3-methylbutanoate. (R)-2,3-Dihydroxy-3-methylbutanoate + NADP+ <=> (S)-2-Acetolactate + NADPH + H+ (R04439, EC 1.1.1.86). Catalysed by ketol-acid reductoisomerase: ilvC.
4) (R)-2,3-Dihydroxy-3-methylbutanoate => 3-Methyl-2-oxobutanoic acid. (R)-2,3-Dihydroxy-3-methylbutanoate <=> 3-Methyl-2-oxobutanoic acid + H2O (R04441, EC 4.2.1.9). Catalysed by dihydroxy-acid dehydratase: ilvD (NUH86_20665).
5) 3-Methyl-2-oxobutanoic acid <=> L-Valine. Reaction R01214.
6) New starting compound: 2-Oxobutanoate => (S)-2-Aceto-2-hydroxybutanoate. Pyruvate + 2-Oxobutanoate <=> (S)-2-Aceto-2-hydroxybutanoate + CO2 (R08648, EC 2.2.1.6). Catalysed by acetolactate synthase I/III small subunit: ilvN.
7) (S)-2-Aceto-2-hydroxybutanoate <=> (R)-3-Hydroxy-3-methyl-2-oxopentanoate (R05069, EC 1.1.1.86). Catalysed by ketol-acid reductoisomerase: ilvC.
8) (R)-3-Hydroxy-3-methyl-2-oxopentanoate => (R)-2,3-Dihydroxy-3-methylpentanoate. (R)-2,3-Dihydroxy-3-methylpentanoate + NADP+ <=> (R)-3-Hydroxy-3-methyl-2-oxopentanoate + NADPH + H+ (R05068, EC 1.1.1.86). Catalysed by ketol-acid reductoisomerase: ilvC.
9) (R)-2,3-Dihydroxy-3-methylpentanoate => (S)-3-Methyl-2-oxopentanoic acid. (R)-2,3-Dihydroxy-3-methylpentanoate <=> (S)-3-Methyl-2-oxopentanoic acid + H2O (R05070, EC 4.2.1.9). Catalysed by dihydroxy-acid dehydratase: ilvD.
10) (S)-3-Methyl-2-oxopentanoic acid <=> L-Isoleucine. Reaction R02199.

Histidine biosynthesis, PRPP => histidine (module M00026, complete in this genome)
1) 5-Phospho-alpha-D-ribose 1-diphosphate => 1-(5-Phospho-D-ribosyl)-ATP. 1-(5-Phospho-D-ribosyl)-ATP + Diphosphate <=> ATP + 5-Phospho-alpha-D-ribose 1-diphosphate (R01071, EC 2.4.2.17). Catalysed by ATP phosphoribosyltransferase: hisG (NUH86_14765).
2) 1-(5-Phospho-D-ribosyl)-ATP => Phosphoribosyl-AMP. Reaction R04035.
3) Phosphoribosyl-AMP => 5-(5-Phospho-D-ribosylaminoformimino)-1-(5-phosphoribosyl)-imidazole-4-carboxamide. Phosphoribosyl-AMP + H2O <=> 5-(5-Phospho-D-ribosylaminoformimino)-1-(5-phosphoribosyl)-imidazole-4-carboxamide (R04037, EC 3.5.4.19). Catalysed by phosphoribosyl-AMP cyclohydrolase: hisI (NUH86_06870).
4) 5-(5-Phospho-D-ribosylaminoformimino)-1-(5-phosphoribosyl)-imidazole-4-carboxamide <=> N-(5'-Phospho-D-1'-ribulosylformimino)-5-amino-1-(5''-phospho-D-ribosyl)-4-imidazolecarboxamide (R04640, EC 5.3.1.16). Catalysed by phosphoribosylformimino-5-aminoimidazole carboxamide ribotide isomerase: hisA (NUH86_09035).
5) N-(5'-Phospho-D-1'-ribulosylformimino)-5-amino-1-(5''-phospho-D-ribosyl)-4-imidazolecarboxamide => D-erythro-1-(Imidazol-4-yl)glycerol 3-phosphate. N-(5'-Phospho-D-1'-ribulosylformimino)-5-amino-1-(5''-phospho-D-ribosyl)-4-imidazolecarboxamide + L-Glutamine <=> D-erythro-1-(Imidazol-4-yl)glycerol 3-phosphate + 1-(5'-Phosphoribosyl)-5-amino-4-imidazolecarboxamide + L-Glutamate (R04558, EC 4.3.2.10). Catalysed by imidazole glycerol-phosphate synthase subunit HisF: hisF (NUH86_09040); imidazole glycerol-phosphate synthase subunit HisH: hisH (NUH86_09030).
6) D-erythro-1-(Imidazol-4-yl)glycerol 3-phosphate => 3-(Imidazol-4-yl)-2-oxopropyl phosphate. D-erythro-1-(Imidazol-4-yl)glycerol 3-phosphate <=> 3-(Imidazol-4-yl)-2-oxopropyl phosphate + H2O (R03457, EC 4.2.1.19). Catalysed by imidazoleglycerol-phosphate dehydratase: hisB (NUH86_09025).
7) 3-(Imidazol-4-yl)-2-oxopropyl phosphate => L-Histidinol phosphate. L-Histidinol phosphate + 2-Oxoglutarate <=> 3-(Imidazol-4-yl)-2-oxopropyl phosphate + L-Glutamate (R03243, EC 2.6.1.9). Catalysed by histidinol-phosphate aminotransferase: NUH86_11365.
8) L-Histidinol phosphate => L-Histidinol. L-Histidinol phosphate + H2O <=> L-Histidinol + Orthophosphate (R03013, EC 3.1.3.15). Catalysed by histidinol-phosphatase: hisN (NUH86_14530).
9) L-Histidinol => L-Histidinal. L-Histidinol + NAD+ <=> L-Histidinal + NADH + H+ (R03012, EC 1.1.1.23). Catalysed by histidinol dehydrogenase: hisD (NUH86_14770).
10) L-Histidinal => L-Histidine. L-Histidinal + H2O + NAD+ <=> L-Histidine + NADH + H+ (R01163, EC 1.1.1.23). Catalysed by histidinol dehydrogenase: hisD.

Lysine biosynthesis, succinyl-DAP pathway, aspartate => lysine (module M00016, complete in this genome)
1) L-Aspartate => 4-Phospho-L-aspartate. Reaction R00480.
2) 4-Phospho-L-aspartate => L-Aspartate 4-semialdehyde. Reaction R02291.
3) L-Aspartate 4-semialdehyde => (2S,4S)-4-Hydroxy-2,3,4,5-tetrahydrodipicolinate. L-Aspartate 4-semialdehyde + Pyruvate <=> (2S,4S)-4-Hydroxy-2,3,4,5-tetrahydrodipicolinate + H2O (R10147, EC 4.3.3.7). Catalysed by 4-hydroxy-tetrahydrodipicolinate synthase: dapA (NUH86_12300).
4) (2S,4S)-4-Hydroxy-2,3,4,5-tetrahydrodipicolinate => 2,3,4,5-Tetrahydrodipicolinate. 2,3,4,5-Tetrahydrodipicolinate + NAD+ + H2O <=> (2S,4S)-4-Hydroxy-2,3,4,5-tetrahydrodipicolinate + NADH + H+ (R04198, EC 1.17.1.8). Catalysed by 4-hydroxy-tetrahydrodipicolinate reductase: dapB (NUH86_03950). Alternatively: 2,3,4,5-Tetrahydrodipicolinate + NADP+ + H2O <=> (2S,4S)-4-Hydroxy-2,3,4,5-tetrahydrodipicolinate + NADPH + H+ (R04199, EC 1.17.1.8). Catalysed by 4-hydroxy-tetrahydrodipicolinate reductase: dapB.
5) 2,3,4,5-Tetrahydrodipicolinate => N-Succinyl-2-L-amino-6-oxoheptanedioate. Succinyl-CoA + 2,3,4,5-Tetrahydrodipicolinate + H2O <=> CoA + N-Succinyl-2-L-amino-6-oxoheptanedioate (R04365, EC 2.3.1.117). Catalysed by 2,3,4,5-tetrahydropyridine-2,6-dicarboxylate N-succinyltransferase: dapD (NUH86_13095).
6) N-Succinyl-2-L-amino-6-oxoheptanedioate => N-Succinyl-LL-2,6-diaminoheptanedioate. N-Succinyl-LL-2,6-diaminoheptanedioate + 2-Oxoglutarate <=> N-Succinyl-2-L-amino-6-oxoheptanedioate + L-Glutamate (R04475, EC 2.6.1.17). Catalysed by N-succinyldiaminopimelate aminotransferase: NUH86_12710.
7) N-Succinyl-LL-2,6-diaminoheptanedioate => LL-2,6-Diaminoheptanedioate. N-Succinyl-LL-2,6-diaminoheptanedioate + H2O <=> Succinate + LL-2,6-Diaminoheptanedioate (R02734, EC 3.5.1.18). Catalysed by succinyl-diaminopimelate desuccinylase: dapE (NUH86_00060).
8) LL-2,6-Diaminoheptanedioate <=> meso-2,6-Diaminoheptanedioate (R02735, EC 5.1.1.7). Catalysed by diaminopimelate epimerase: dapF (NUH86_12065).
9) meso-2,6-Diaminoheptanedioate => L-Lysine. Reaction R00451.

Shikimate pathway, phosphoenolpyruvate + erythrose-4P => chorismate (module M00022, complete in this genome)
1) Phosphoenolpyruvate + D-Erythrose 4-phosphate => 2-Dehydro-3-deoxy-D-arabino-heptonate 7-phosphate. Reaction R01826.
2) 2-Dehydro-3-deoxy-D-arabino-heptonate 7-phosphate => 3-Dehydroquinate. 2-Dehydro-3-deoxy-D-arabino-heptonate 7-phosphate <=> 3-Dehydroquinate + Orthophosphate (R03083, EC 4.2.3.4). Catalysed by 3-dehydroquinate synthase: aroB (NUH86_09245).
3) 3-Dehydroquinate => 3-Dehydroshikimate. 3-Dehydroquinate <=> 3-Dehydroshikimate + H2O (R03084, EC 4.2.1.10). Catalysed by 3-dehydroquinate dehydratase II: aroQ (NUH86_12240).
4) 3-Dehydroshikimate => Shikimate. Shikimate + NADP+ <=> 3-Dehydroshikimate + NADPH + H+ (R02413, EC 1.1.1.25). Catalysed by shikimate dehydrogenase: aroE (NUH86_13885).
5) Shikimate => Shikimate 3-phosphate. ATP + Shikimate <=> ADP + Shikimate 3-phosphate (R02412, EC 2.7.1.71). Catalysed by shikimate kinase: NUH86_09240.
6) Shikimate 3-phosphate => 5-O-(1-Carboxyvinyl)-3-phosphoshikimate. Phosphoenolpyruvate + Shikimate 3-phosphate <=> Orthophosphate + 5-O-(1-Carboxyvinyl)-3-phosphoshikimate (R03460, EC 2.5.1.19). Catalysed by 3-phosphoshikimate 1-carboxyvinyltransferase: aroA (NUH86_06795).
7) 5-O-(1-Carboxyvinyl)-3-phosphoshikimate => Chorismate. 5-O-(1-Carboxyvinyl)-3-phosphoshikimate <=> Chorismate + Orthophosphate (R01714, EC 4.2.3.5). Catalysed by chorismate synthase: aroC (NUH86_13020).

Glycolysis, core module involving three-carbon compounds (module M00002, complete in this genome)
1) Glycerone phosphate <=> D-Glyceraldehyde 3-phosphate. D-Glyceraldehyde 3-phosphate <=> Glycerone phosphate (R01015, EC 5.3.1.1). Catalysed by triosephosphate isomerase (TIM): tpiA (NUH86_02700).
2) D-Glyceraldehyde 3-phosphate <=> 3-Phospho-D-glyceroyl phosphate. D-Glyceraldehyde 3-phosphate + Orthophosphate + NAD+ <=> 3-Phospho-D-glyceroyl phosphate + NADH + H+ (R01061, EC 1.2.1.12). Catalysed by glyceraldehyde 3-phosphate dehydrogenase (phosphorylating): gap (NUH86_03055).
3) 3-Phospho-D-glyceroyl phosphate <=> 3-Phospho-D-glycerate. Reaction R01512.
4) 3-Phospho-D-glycerate <=> 2-Phospho-D-glycerate. 2-Phospho-D-glycerate <=> 3-Phospho-D-glycerate (R01518, EC 5.4.2.11). Catalysed by 2,3-bisphosphoglycerate-dependent phosphoglycerate mutase: gpmA (NUH86_03390).
5) 2-Phospho-D-glycerate <=> Phosphoenolpyruvate. 2-Phospho-D-glycerate <=> Phosphoenolpyruvate + H2O (R00658, EC 4.2.1.11). Catalysed by enolase 1/2/3: eno (NUH86_07205).
6) Phosphoenolpyruvate => Pyruvate. ATP + Pyruvate <=> ADP + Phosphoenolpyruvate (R00200, EC 2.7.1.40). Catalysed by pyruvate kinase: pyk (NUH86_17245).

Pentose phosphate pathway, non-oxidative phase, fructose-6P => ribose-5P (module M00007, complete in this genome)
1) D-Fructose 6-phosphate + D-Glyceraldehyde 3-phosphate <=> D-Erythrose 4-phosphate + D-Xylulose 5-phosphate (R01067, EC 2.2.1.1). Catalysed by transketolase: tkt (NUH86_03050).
2) D-Erythrose 4-phosphate + D-Fructose 6-phosphate <=> Sedoheptulose 7-phosphate + D-Glyceraldehyde 3-phosphate. Sedoheptulose 7-phosphate + D-Glyceraldehyde 3-phosphate <=> D-Erythrose 4-phosphate + D-Fructose 6-phosphate (R08575, EC 2.2.1.2). Catalysed by transaldolase: fsa (NUH86_00385).
3) Sedoheptulose 7-phosphate + D-Glyceraldehyde 3-phosphate <=> D-Ribose 5-phosphate + D-Xylulose 5-phosphate (R01641, EC 2.2.1.1). Catalysed by transketolase: tkt.
4) D-Xylulose 5-phosphate <=> D-Ribulose 5-phosphate. D-Ribulose 5-phosphate <=> D-Xylulose 5-phosphate (R01529, EC 5.1.3.1). Catalysed by ribulose-phosphate 3-epimerase: rpe (NUH86_14180).
5) D-Ribulose 5-phosphate <=> D-Ribose 5-phosphate. D-Ribose 5-phosphate <=> D-Ribulose 5-phosphate (R01056, EC 5.3.1.6). Catalysed by ribose 5-phosphate isomerase B: rpiB (NUH86_06940).

Tryptophan biosynthesis, chorismate => tryptophan (module M00023, complete in this genome)
1) Chorismate => Anthranilate. Chorismate + Ammonia <=> Anthranilate + Pyruvate + H2O (R00985, EC 4.1.3.27). Catalysed by anthranilate synthase component I: trpE (NUH86_02690). Alternatively: Chorismate + L-Glutamine <=> Anthranilate + Pyruvate + L-Glutamate (R00986, EC 4.1.3.27). Catalysed by anthranilate synthase component I: trpE.
2) Anthranilate => N-(5-Phospho-D-ribosyl)anthranilate. Reaction R01073.
3) N-(5-Phospho-D-ribosyl)anthranilate => 1-(2-Carboxyphenylamino)-1-deoxy-D-ribulose 5-phosphate. Reaction R03509.
4) 1-(2-Carboxyphenylamino)-1-deoxy-D-ribulose 5-phosphate => Indoleglycerol phosphate. 1-(2-Carboxyphenylamino)-1-deoxy-D-ribulose 5-phosphate <=> Indoleglycerol phosphate + CO2 + H2O (R03508, EC 4.1.1.48). Catalysed by indole-3-glycerol phosphate synthase: trpC (NUH86_11745).
5) Indoleglycerol phosphate => L-Tryptophan. L-Serine + Indoleglycerol phosphate <=> L-Tryptophan + D-Glyceraldehyde 3-phosphate + H2O (R02722, EC 4.2.1.20). Catalysed by tryptophan synthase alpha chain: trpA (NUH86_06715).

Citrate cycle, first carbon oxidation, oxaloacetate => 2-oxoglutarate (module M00010, complete in this genome)
1) Oxaloacetate + Acetyl-CoA => Citrate. Citrate + CoA <=> Acetyl-CoA + H2O + Oxaloacetate (R00351, EC 2.3.3.1). Catalysed by citrate synthase: NUH86_11780.
2) Citrate => Isocitrate. Citrate <=> cis-Aconitate + H2O (R01325, EC 4.2.1.3). Catalysed by aconitate hydratase A / 2-methylisocitrate dehydratase: acnA (NUH86_03315). Then: Isocitrate <=> cis-Aconitate + H2O (R01900, EC 4.2.1.3). Catalysed by aconitate hydratase A / 2-methylisocitrate dehydratase: acnA. Alternatively: Citrate <=> Isocitrate (R01324, EC 4.2.1.3). Catalysed by aconitate hydratase A / 2-methylisocitrate dehydratase: acnA.
3) Isocitrate => 2-Oxoglutarate. Reaction R01899 then R00268 or R00267 or R00709.

Isoleucine biosynthesis, pyruvate => 2-oxobutanoate (module M00535, partly present)
1) Pyruvate => (R)-2-Methylmalate. Reaction R07399.
2) (R)-2-Methylmalate => 2-Methylmaleate. (R)-2-Methylmalate <=> 2-Methylmaleate + H2O (R03896, EC 4.2.1.35). Catalysed by 3-isopropylmalate/(R)-2-methylmalate dehydratase large subunit: leuC (NUH86_17145); 3-isopropylmalate/(R)-2-methylmalate dehydratase small subunit: leuD (NUH86_17155).
3) 2-Methylmaleate => D-erythro-3-Methylmalate. 2-Methylmaleate + H2O <=> D-erythro-3-Methylmalate (R03898, EC 4.2.1.35). Catalysed by 3-isopropylmalate/(R)-2-methylmalate dehydratase large subunit: leuC; 3-isopropylmalate/(R)-2-methylmalate dehydratase small subunit: leuD.
4) D-erythro-3-Methylmalate => 2-Oxobutanoate. 2-Oxobutanoate + CO2 + NADH + H+ <=> D-erythro-3-Methylmalate + NAD+ (R00994, EC 1.1.1.85). Catalysed by 3-isopropylmalate dehydrogenase: leuB (NUH86_01220).

Serine biosynthesis, glycerate-3P => serine (module M00020, partly present)
1) 3-Phospho-D-glycerate <=> 3-Phosphonooxypyruvate. 3-Phospho-D-glycerate + NAD+ <=> 3-Phosphonooxypyruvate + NADH + H+ (R01513, EC 1.1.1.95). Catalysed by D-3-phosphoglycerate dehydrogenase / 2-oxoglutarate reductase: serA (NUH86_13070).
2) 3-Phosphonooxypyruvate <=> O-Phospho-L-serine. Reaction R04173.
3) O-Phospho-L-serine => L-Serine. O-Phospho-L-serine + H2O <=> L-Serine + Orthophosphate (R00582, EC 3.1.3.3). Catalysed by phosphoserine phosphatase: serB (NUH86_07115).

Arginine biosynthesis, ornithine => arginine (module M00844, partly present)
1) Carbamoyl phosphate + L-Ornithine => L-Citrulline. Carbamoyl phosphate + L-Ornithine <=> Orthophosphate + L-Citrulline (R01398, EC 2.1.3.3). Catalysed by ornithine carbamoyltransferase: argF (NUH86_16520).
2) L-Citrulline + L-Aspartate => N-(L-Arginino)succinate. Reaction R01954.
3) N-(L-Arginino)succinate => L-Arginine + Fumarate. N-(L-Arginino)succinate <=> Fumarate + L-Arginine (R01086, EC 4.3.2.1). Catalysed by argininosuccinate lyase: argH (NUH86_11715).

Further reactions
L-Homoserine => O-Succinyl-L-homoserine. Succinyl-CoA + L-Homoserine <=> CoA + O-Succinyl-L-homoserine (R01777, EC 2.3.1.46). Catalysed by homoserine O-succinyltransferase/O-acetyltransferase: metA (NUH86_09105).
O-Succinyl-L-homoserine => L-Cystathionine. O-Succinyl-L-homoserine + L-Cysteine <=> L-Cystathionine + Succinate (R03260, EC 2.5.1.48). Catalysed by cystathionine gamma-synthase: metB (NUH86_23000).
L-Homoserine => O-Phospho-L-homoserine. ATP + L-Homoserine <=> ADP + O-Phospho-L-homoserine (R01771, EC 2.7.1.39). Catalysed by homoserine kinase type II: thrB (NUH86_10515).
L-Cystathionine => L-Homocysteine. L-Cystathionine + H2O <=> L-Homocysteine + Ammonia + Pyruvate (R01286, EC 4.4.1.13). Catalysed by cysteine-S-conjugate beta-lyase: metC (NUH86_15235).
N-Acetyl-L-glutamate => N-Acetyl-L-glutamate 5-phosphate. ATP + N-Acetyl-L-glutamate <=> ADP + N-Acetyl-L-glutamate 5-phosphate (R02649, EC 2.7.2.8). Catalysed by acetylglutamate kinase: argB (NUH86_17040).
N-Acetyl-L-glutamate 5-phosphate => N-Acetyl-L-glutamate 5-semialdehyde. N-Acetyl-L-glutamate 5-semialdehyde + Orthophosphate + NADP+ <=> N-Acetyl-L-glutamate 5-phosphate + NADPH + H+ (R03443, EC 1.2.1.38). Catalysed by N-acetyl-gamma-glutamyl-phosphate reductase: argC (NUH86_09925).
L-Methionine => S-Adenosyl-L-methionine. Orthophosphate + Diphosphate + S-Adenosyl-L-methionine <=> ATP + L-Methionine + H2O (R00177, EC 2.5.1.6). Catalysed by S-adenosylmethionine synthetase: metK (NUH86_10150).
O-Phospho-L-homoserine => L-Threonine. O-Phospho-L-homoserine + H2O <=> L-Threonine + Orthophosphate (R01466, EC 4.2.3.1). Catalysed by threonine synthase: thrC (NUH86_15210).
L-Glutamate => L-Glutamyl 5-phosphate. ATP + L-Glutamate <=> ADP + L-Glutamyl 5-phosphate (R00239, EC 2.7.2.11). Catalysed by glutamate 5-kinase: proB (NUH86_19895).
Phenylpyruvate => L-Phenylalanine. L-Phenylalanine + 2-Oxoglutarate <=> Phenylpyruvate + L-Glutamate (R00694, EC 2.6.1.1, 2.6.1.9). Catalysed by aspartate aminotransferase: NUH86_10695; histidinol-phosphate aminotransferase: NUH86_11365.
3-(4-Hydroxyphenyl)pyruvate => L-Tyrosine. L-Tyrosine + 2-Oxoglutarate <=> 3-(4-Hydroxyphenyl)pyruvate + L-Glutamate (R00734, EC 2.6.1.1, 2.6.1.9). Catalysed by aspartate aminotransferase: NUH86_10695; histidinol-phosphate aminotransferase: NUH86_11365.
L-Serine => O-Acetyl-L-serine. L-Serine + Acetyl-CoA <=> O-Acetyl-L-serine + CoA (R00586, EC 2.3.1.30). Catalysed by serine O-acetyltransferase: NUH86_03505, NUH86_09545.
L-Aspartate 4-semialdehyde => L-2,4-Diaminobutanoate. L-Glutamate + L-Aspartate 4-semialdehyde <=> 2-Oxoglutarate + L-2,4-Diaminobutanoate (R06977, EC 2.6.1.76). Catalysed by diaminobutyrate-2-oxoglutarate transaminase: ectB (NUH86_22035).
3-Methyl-2-oxobutanoic acid => alpha-Isopropylmalate. alpha-Isopropylmalate + CoA <=> Acetyl-CoA + 3-Methyl-2-oxobutanoic acid + H2O (R01213, EC 2.3.3.13). Catalysed by 2-isopropylmalate synthase: leuA (NUH86_07150).
alpha-Isopropylmalate => (2R,3S)-3-Isopropylmalate. (2R,3S)-3-Isopropylmalate <=> alpha-Isopropylmalate (R10170, EC 4.2.1.33). Catalysed by 3-isopropylmalate/(R)-2-methylmalate dehydratase large subunit: leuC; 3-isopropylmalate/(R)-2-methylmalate dehydratase small subunit: leuD.
(2R,3S)-3-Isopropylmalate => 4-Methyl-2-oxopentanoate. (2R,3S)-3-Isopropylmalate + NAD+ <=> 4-Methyl-2-oxopentanoate + CO2 + NADH + H+ (R10052, EC 1.1.1.85). Catalysed by 3-isopropylmalate dehydrogenase: leuB.
L-Aspartate <=> Oxaloacetate. L-Aspartate + 2-Oxoglutarate <=> Oxaloacetate + L-Glutamate (R00355, EC 2.6.1.1). Catalysed by aspartate aminotransferase: NUH86_10695.
L-Glutamate => L-Glutamine. ATP + L-Glutamate + Ammonia <=> ADP + Orthophosphate + L-Glutamine (R00253, EC 6.3.1.2). Catalysed by glutamine synthetase: glnA (NUH86_04030).
L-Glutamine => L-Glutamate. 2 L-Glutamate + NADP+ <=> L-Glutamine + 2-Oxoglutarate + NADPH + H+ (R00114, EC 1.4.1.13). Catalysed by glutamate synthase (NADPH) large chain: gltB (NUH86_12820).
L-Phenylalanine => L-Tyrosine. Tetrahydrobiopterin + L-Phenylalanine + Oxygen <=> Dihydrobiopterin + L-Tyrosine + H2O (R01795, EC 1.14.16.1). Catalysed by phenylalanine-4-hydroxylase: phhA (NUH86_20975).
L-Histidinol => L-Histidine. L-Histidinol + 2 NAD+ + H2O <=> L-Histidine + 2 NADH + 2 H+ (R01158, EC 1.1.1.23). Catalysed by histidinol dehydrogenase: hisD.

Modules complete in this genome
Valine/isoleucine biosynthesis, pyruvate => valine / 2-oxobutanoate => isoleucine (M00019)
Cysteine biosynthesis, serine => cysteine (M00021)
Shikimate pathway, phosphoenolpyruvate + erythrose-4P => chorismate (M00022)
Tryptophan biosynthesis, chorismate => tryptophan (M00023)
Histidine biosynthesis, PRPP => histidine (M00026)
Ornithine biosynthesis, glutamate => ornithine (M00028)
Ectoine biosynthesis, aspartate => ectoine (M00033)
Citrate cycle, first carbon oxidation, oxaloacetate => 2-oxoglutarate (M00010)
Glycolysis, core module involving three-carbon compounds (M00002)
Pentose phosphate pathway, non-oxidative phase, fructose-6P => ribose-5P (M00007)
Proline biosynthesis, glutamate => proline (M00015)
Lysine biosynthesis, succinyl-DAP pathway, aspartate => lysine (M00016)
Isoleucine biosynthesis, threonine => 2-oxobutanoate => isoleucine (M00570)
Leucine biosynthesis, 2-oxoisovalerate => 2-oxoisocaproate (M00432)
